A KEGG organism pathway
Organism: Pseudomonas sp. Stari2 (Prokaryotes > Bacteria > other Gammaproteobacteria > Pseudomonas)
Derived from the reference map by orthology, which does not show that the pathway is active here.
Only part of this genome's gene assignments is listed here.

## Reactions
  5-Carboxy-2-pentenoyl-CoA => (3S)-3-Hydroxyadipyl-CoA. 5-Carboxy-2-pentenoyl-CoA + H2O <=> (3S)-3-Hydroxyadipyl-CoA (R06942, EC 4.2.1.17). Catalysed by enoyl-CoA hydratase: NH234_14675.
  Phenylpyruvate <=> L-Phenylalanine. L-Phenylalanine + 2-Oxoglutarate <=> Phenylpyruvate + L-Glutamate (R00694, EC 2.6.1.1, 2.6.1.57, 2.6.1.9). Catalysed by aspartate aminotransferase: NH234_08820; histidinol-phosphate aminotransferase: hisC (NH234_05400), hisC (NH234_21620); aromatic-amino-acid transaminase: NH234_10715.
  D-Phenylalanine => Phenylpyruvate. D-Phenylalanine + H2O + Quinone <=> Phenylpyruvate + Ammonia + Hydroquinone (R01374, EC 1.4.5.1). Catalysed by D-amino-acid dehydrogenase: dadA (NH234_00040), NH234_27855.
  2-Phenylacetamide => Phenylacetic acid. 2-Phenylacetamide + H2O <=> Phenylacetic acid + Ammonia (R02540, EC 3.5.1.4). Catalysed by amidase: NH234_17610, NH234_25100.
  L-Phenylalanine => 2-Phenylacetamide. L-Phenylalanine + Oxygen <=> 2-Phenylacetamide + CO2 (R00698, EC 1.11.1.21). Catalysed by catalase-peroxidase: katG (NH234_12735).
  Phenethylamine <=> Phenylacetaldehyde. Phenethylamine + Oxygen + H2O <=> Phenylacetaldehyde + Ammonia + Hydrogen peroxide (R02613, EC 1.4.3.4). Catalysed by monoamine oxidase: NH234_27835.
  L-Phenylalanine => L-Tyrosine. Tetrahydrobiopterin + L-Phenylalanine + Oxygen <=> Dihydrobiopterin + L-Tyrosine + H2O (R01795, EC 1.14.16.1). Catalysed by phenylalanine-4-hydroxylase: phhA (NH234_08830).

The pathway described above: Phenylalanine metabolism - Pseudomonas sp. Stari2
KEGG pathway psdt00360
Class: Metabolism > Amino acid metabolism
